Vibrio-natriegens-CCUG16371-LB-M9 (27410/27410-2020-group-project-group-7_vibrio-natriegens): Glyoxylate and dicarboxylate metabolism
Organism: Vibrio natriegens
6 reactions and 8 genes.
The model file names no subsystems; reactions are grouped by the subsystem or pathway that their identifiers have in BiGG, VMH, KEGG or MetaCyc, so a group may be only a fragment of its pathway.

1. Formate Dehydrogenase (ferrocytochrome c6) (periplasm)
   Formate [cytosol] + 2 Ferricytochrome c6 [periplasm] → CO2 [cytosol] + H+ [cytosol] + 2 Ferrocytochrome c6 [periplasm]
   Genes: WP_167351924.1

2. Glycolate oxidase, EC 1.1.3.15
   Glycolate + O2 → Glyoxylate + Hydrogen peroxide  (cytosol)
   Genes: WP_065302239.1

3. Glyoxylate oxidase
   Glyoxylate + H2O + Nicotinamide adenine dinucleotide → 2 H+ + Nicotinamide adenine dinucleotide - reduced + Oxalate  (cytosol)
   Genes: WP_014231945.1 or WP_065303089.1 or WP_065303942.1

4. Glyoxylate dehydrogenase, EC 1.2.3.5
   Glyoxylate + H2O + O2 → H+ + Hydrogen peroxide + Oxalate  (cytosol)
   Genes: WP_065297896.1

5. Serine-glyoxilate aminotransferase, EC 2.6.1.45
   Glyoxylate + L-Serine ⇌ Glycine + Hydroxypyruvate  (cytosol)
   Genes: WP_065303253.1

6. Glycine oxidase, EC 1.4.3.19, 1.4.3.3
   Glycine + H2O + O2 → Glyoxylate + Hydrogen peroxide + Ammonium  (cytosol)
   Genes: WP_065303550.1

Genes: WP_167351924.1, WP_014231945.1, WP_065303089.1, WP_065303942.1, WP_065297896.1, WP_065302239.1, WP_065303550.1, WP_065303253.1